699035.5 (emmamglass/PATHGENN): Drug metabolism - cytochrome P450
Organism: Clostridioides difficile M120
3 reactions and 2 genes.
The model file names no subsystems; reactions are grouped by the subsystem or pathway that their identifiers have in BiGG, VMH, KEGG or MetaCyc, so a group may be only a fragment of its pathway.
Identifiers like pfu:PF0075 are KEGG genes, often of other species, which seem to stand in for this genome's matching genes.

1. 2-phenyl-1,3-propanediol monocarbamate:NAD+ oxidoreductase, EC 1.1.1.1
   2-Phenyl-1,3-propanediol monocarbamate + NAD <=> 3-Carbamoyl-2-phenylpropionaldehyde + NADH + H+  (cytosol)
   Genes: pfu:PF0075 or toc:Toce_0214

2. 4-hydroxy-5-phenyltetrahydro-1,3-oxazin-2-one:NAD+ oxidoreductase, EC 1.1.1.1
   4-Hydroxy-5-phenyltetrahydro-1,3-oxazin-2-one + NAD => 5-Phenyl-1,3-oxazinane-2,4-dione + NADH + H+  (cytosol)
   Genes: pfu:PF0075 or toc:Toce_0214

3. alcophosphamide:NAD+ oxidoreductase, EC 1.1.1.1
   Aldophosphamide + NADH + H+ <=> Alcophosphamide + NAD  (cytosol)
   Genes: pfu:PF0075 or toc:Toce_0214